Path2Models BMID000000142348: Aminobenzoate degradation
Organism: Bordetella parapertussis (strain Bpp5)
11 reactions and 22 genes.
The model assigns no subsystems; reactions are grouped by the KEGG pathway of their KEGG reaction, so a group may be only a fragment of its pathway. Arrows are two-way because the pipeline did not curate directions.

- H2O + crotonoyl-CoA(4-) <-> (S)-3-hydroxybutanoyl-CoA(4-) in the intracellular. (S)-3-Hydroxybutanoyl-CoA hydro-lyase (EC 4.2.1.-, 4.2.1.116, 4.2.1.17, 4.2.1.55), encoded by BN117_0358 or BN117_0589 or BN117_0720 or BN117_1030 or BN117_4084 or BN117_4189 or BN117_4214.
- H(+) + 2,3-dihydroxybenzoate <-> CO(2) + catechol in the intracellular. 2,3-dihydroxybenzoate carboxy-lyase (EC 4.1.1.46), encoded by BN117_0266.
- 3 H(+) + NADH(2-) + anthranilate + dioxygen <-> CO(2) + NH4(+) + catechol + NAD(+) in the intracellular. Anthranilate,NADH:oxygen oxidoreductase (1,2-hydroxylating, deaminating, decarboxylating) (EC 1.14.12.1), encoded by BN117_0272 or BN117_0274 or BN117_1343 or BN117_1348 or BN117_1352.
- 3 H(+) + anthranilate + dioxygen + NADPH <-> CO(2) + NH4(+) + catechol + NADP(+) in the intracellular. Anthranilate,NADPH:oxygen oxidoreductase (1,2-hydroxylating, deaminating, decarboxylating) (EC 1.14.12.1), encoded by BN117_0272 or BN117_0274 or BN117_1343 or BN117_1348 or BN117_1352.
- H2O + benzamide <-> NH4(+) + benzoate in the intracellular. Acylamide aminohydrolase (EC 3.5.1.13, 3.5.1.4, 3.5.5.1), encoded by BN117_0598 or BN117_1001 or BN117_2953 or BN117_4530.
- H2O + Benzoyl phosphate <-> 2 H(+) + benzoate + phosphate in the intracellular. Benzoyl phosphate phosphohydrolase (EC 3.6.1.7), encoded by BN117_4528.
- H2O + 3,4-dihydroxybenzoate + formaldehyde + NAD(+) <-> H(+) + NADH(2-) + dioxygen + vanillate in the intracellular. vanillate:oxygen oxidoreductase (demethylating) (EC 1.14.13.82), encoded by BN117_3923 or BN117_4318.
- H(+) + cob(I)alamin + vanillate <-> 3,4-dihydroxybenzoate + Methylcobalamin in the intracellular. R07668 (EC 2.1.1.-), encoded by BN117_3923 or BN117_4318.
- 3,4-dihydroxybenzoate + 5-methyltetrahydrofolate(2-) <-> (6S)-5,6,7,8-tetrahydrofolate + vanillate in the intracellular. RXN-2.c (EC 2.1.1.-), encoded by BN117_3923 or BN117_4318.
- diphosphate(3-) + anthraniloyl-CoA(4-) + AMP <-> CoA + anthranilate + ATP in the intracellular. Anthranilate:CoA ligase (AMP-forming) (EC 6.2.1.32), encoded by BN117_4014.
- diphosphate(3-) + AMP + 4-hydroxybenzoyl-CoA(4-) <-> CoA + 4-hydroxybenzoate + ATP in the intracellular. 4-Hydroxybenzoate:CoA ligase (AMP-forming) (EC 6.2.1.27), encoded by BN117_4013.

Genes: BN117_0358, BN117_0589, BN117_0720, BN117_1030, BN117_4084, BN117_4189, BN117_4214, BN117_0266, BN117_3923, BN117_4318, BN117_4014, BN117_0272, BN117_0274, BN117_1343, BN117_1348, BN117_1352, BN117_4528, BN117_0598, BN117_1001, BN117_2953, BN117_4530, BN117_4013